Agrobacterium tumefaciens str. C58 SEED model (migp11/consistency-analysis): Mannose Metabolism
Organism: Agrobacterium fabrum str. C58
3 reactions and 4 genes.

- D-mannose-6-phosphate ⇌ D-fructose-6-phosphate in the cytosol. D-Mannose-6-phosphate ketol-isomerase (EC 5.3.1.8), encoded by peg.3473.
- D-mannose-6-phosphate ⇌ D-Mannose1-phosphate in the cytosol. D-Mannose 6-phosphate 1,6-phosphomutase (EC 5.4.2.8), encoded by (peg.2527) or (peg.4335).
- GDP + D-Mannose1-phosphate ⇌ Phosphate + H+ + GDP-mannose in the cytosol. GDP:D-mannose-1-phosphate guanylyltransferase (EC 2.7.7.22), encoded by peg.3576.

Genes: peg.3576, peg.3473, peg.2527, peg.4335